mycolyl-arabinogalactan-peptidoglycan complex biosynthesis in an organism or community that the file does not name
Subsystem of Mada85 (Talon-Jost/SynCom), a genome-scale metabolic model of an organism or community that the file does not name. It holds 3 reactions and 2 genes.

reaction | equation | compartment | EC | gene rule | PMID
UDPglucose 4-epimerase | UDP-glucose <-> UDP-galactose | cytosol | 5.1.3.2 | gnl_DSMZ_unitig_0_quiver_consensus_771695_770685 | -
UDP-N-acetyl-D-glucosamine 4-epimerase | UDP-N-acetylglucosamine <-> UDP-N-acetyl-D-galactosamine | cytosol | 5.1.3.2 | gnl_DSMZ_unitig_0_quiver_consensus_771695_770685 or gnl_DSMZ_unitig_0_quiver_consensus_807045_806146 | -
dTDPglucose 4-epimerase | dTDPglucose <-> dTDP-galactose | cytosol | 5.1.3.2 | gnl_DSMZ_unitig_0_quiver_consensus_771695_770685 | -